936153.3 (emmamglass/PATHGENN): Fructose and mannose metabolism
Organism: Enterococcus faecalis 62
16 reactions and 72 genes.
The model file names no subsystems; reactions are grouped by the subsystem or pathway that their identifiers have in BiGG, VMH, KEGG or MetaCyc, so a group may be only a fragment of its pathway.
The model names genes by KEGG entries, such as cpat:CLPA_c07400. These are probably homologs, not this organism's own genes.

1. beta-D-Fructan fructohydrolase, EC 3.2.1.80
   Levan + H2O <-> D-Fructose  (cytosol)
   Genes: cpat:CLPA_c07400 or lca:LSEI_0564 or lcz:LCAZH_0407

2. Protein-N(pai)-phosphohistidine:sugar N(pai)-phosphotransferase, EC 2.7.1.69
   D-Fructose + Protein N-pros-phosphohistidine <-> D-fructose-1-phosphate + Protein histidine  (cytosol)
   Genes: efl:EF62_1898 or efl:EF62_2586 or efl:EF62_2587 or crn:CAR_c23180 or efl:EF62_1067 or efl:EF62_1897 or efl:EF62_1899 or efl:EF62_2585 or efa:EF0717 or efa:EF0695

3. Fructose-1-Phosphate Kinase, EC 2.7.1.56
   D-fructose-1-phosphate + ATP <-> D-fructose-1,6-bisphosphate + ADP + H+  (cytosol)
   Genes: efa:EF0693 or efl:EF62_1104

4. D-Fructose 1-phosphate D-glyceraldehyde-3-phosphate-lyase, EC 4.1.2.13
   D-fructose-1-phosphate <-> Glycerone-phosphate + D-Glyceraldehyde  (cytosol)
   Genes: efa:EF1167

5. Protein-N(pai)-phosphohistidine:sugar N(pai)-phosphotransferase, EC 2.7.1.69
   beta-D-Mannose + Protein N-pros-phosphohistidine <-> D-mannose-6-phosphate + Protein histidine  (cytosol)
   Genes: efc:EFAU004_01498 or efa:EF1803 or efa:EF3136 or efa:EF3213 or lzh:D1B17_12095 or efl:EF62_0925 or efa:EF3139 or efl:EF62_2207 or efa:EF3210 or lros:LROSL1_0756 or efi:OG1RF_10019 or ssb:SSUBM407_0391 or bcl:ABC4073 or lalw:BTM29_03550 or efl:EF62_2209 or bcir:C2I06_15405 or efl:EF62_0774 or efa:EF1801 or efs:EFS1_0017 or ctyk:CTK_C03120 or efl:EF62_0926 or efa:EF3212 or efa:EF0021 or bcir:C2I06_15495 or tto:Thethe_01740 or efa:EF0552 or tto:Thethe_01739 or efa:EF1802 or lpq:AF91_15385 or efl:EF62_0783 or lca:LSEI_2776 or efa:EF3138 or ssob:DK181_06865 or efu:HMPREF0351_12963 or efa:EF0555 or efa:EF0022 or efa:EF0456 or efa:EF0455

6. D-Mannose 6-phosphate 1,6-phosphomutase, EC 5.4.2.8
   D-Mannose1-phosphate <-> D-mannose-6-phosphate  (cytosol)
   Genes: efq:DR75_2627

7. D-mannose-6-phosphate aldose-ketose-isomerase, EC 5.3.1.8
   D-mannose-6-phosphate <-> 6-O-phosphonato-beta-D-fructofuranose  (cytosol)
   Genes: efl:EF62_2757

8. D-allulose-6-phosphate 3-epimerase, EC 5.1.3.-
   Allulose 6-phosphate <-> 6-O-phosphonato-beta-D-fructofuranose  (cytosol)
   Genes: efl:EF62_1900

9. ATP:D-fructose 6-phosphotransferase, EC 2.7.1.1, 2.7.1.4
   ATP + D-Fructose <-> ADP + H+ + 6-O-phosphonato-beta-D-fructofuranose  (cytosol)
   Genes: efl:EF62_1624

10. D-Mannitol-1-Phosphate:Nad+ 5-Oxidoreductase, EC 1.1.1.140
   NAD + D-mannitol-1-phosphate <-> NADH + H+ + 6-O-phosphonato-beta-D-fructofuranose  (cytosol)
   Genes: efa:EF0413

11. Protein-N(pai)-phosphohistidine:sugar N(pai)-phosphotransferase, EC 2.7.1.69
   L-Sorbose + Protein N-pros-phosphohistidine <-> L-Sorbose 1P + Protein histidine  (cytosol)
   Genes: cdy:F3K33_23370

12. Protein-N(pai)-phosphohistidine:sugar N(pai)-phosphotransferase, EC 2.7.1.69
   Sorbitol + Protein N-pros-phosphohistidine <-> D-mannitol-1-phosphate + Protein histidine  (cytosol)
   Genes: efa:EF3307 or efl:EF62_0365 or efa:EF3305 or efl:EF62_2770

13. D-sorbitol-6-phosphate:NAD 2-oxidoreductase, EC 1.1.1.140
   D-mannitol-1-phosphate + NAD <-> NADH + H+ + D-fructose-6-phosphate  (cytosol)
   Genes: efl:EF62_0369

14. Protein-N(pai)-phosphohistidine:sugar N(pai)-phosphotransferase, EC 2.7.1.69
   D-Mannitol + Protein N-pros-phosphohistidine <-> 1-O-phosphonato-D-mannitol + Protein histidine  (cytosol)
   Genes: dat:HRM2_08670 or efl:EF62_0743 or efa:EF0412 or efq:DR75_2397 or efl:EF62_0740

15. alpha-D-Glucose aldose-ketose-isomerase, EC 5.3.1.5
   ALPHA-D-GLUCOSE <-> D-Fructose  (cytosol)
   Genes: efl:EF62_0928

16. Mannose-1-Phosphate Guanylyltransferase, EC 2.7.7.13
   D-Mannose1-phosphate + GTP -> PPi + GDP-mannose  (cytosol)
   Genes: ful:C4N20_04100

Genes: cpat:CLPA_c07400, lca:LSEI_0564, lcz:LCAZH_0407, efa:EF0693, efl:EF62_1104, efc:EFAU004_01498, efa:EF1803, efa:EF3136, efa:EF3213, lzh:D1B17_12095, efl:EF62_0925, efa:EF3139, efl:EF62_2207, efa:EF3210, lros:LROSL1_0756, efi:OG1RF_10019, ssb:SSUBM407_0391, bcl:ABC4073, lalw:BTM29_03550, efl:EF62_2209, bcir:C2I06_15405, efl:EF62_0774, efa:EF1801, efs:EFS1_0017, ctyk:CTK_C03120, efl:EF62_0926, efa:EF3212, efa:EF0021, bcir:C2I06_15495, tto:Thethe_01740, efa:EF0552, tto:Thethe_01739, efa:EF1802, lpq:AF91_15385, efl:EF62_0783, lca:LSEI_2776, efa:EF3138, ssob:DK181_06865, efu:HMPREF0351_12963, efa:EF0555, efa:EF0022, efa:EF0456, efa:EF0455, efl:EF62_1898, efl:EF62_2586, efl:EF62_2587, crn:CAR_c23180, efl:EF62_1067, efl:EF62_1897, efl:EF62_1899, efl:EF62_2585, efa:EF0717, efa:EF0695, cdy:F3K33_23370, efl:EF62_0369, efa:EF3307, efl:EF62_0365, efa:EF3305, efl:EF62_2770, efa:EF1167, dat:HRM2_08670, efl:EF62_0743, efa:EF0412, efq:DR75_2397, efl:EF62_0740, efl:EF62_1900, ful:C4N20_04100, efl:EF62_1624, efa:EF0413, efl:EF62_0928, efq:DR75_2627, efl:EF62_2757